C4 photosynthetic carbon assimilation cycle, PEPCK type in Clostridium sp. HGF2
Subsystem of Generated by homology with MetaCyc database (JunGeng/Microbiota-D3), a genome-scale metabolic model of Clostridium sp. HGF2. It holds 3 reactions and 3 genes.

1. carbonic anhydrase;carbonate dehydratase;beta-carbonic anhydrase (RXN0-5224), EC 4.2.1.1
   hydrogencarbonate + H+ <=> CO2 + H2O  (system)
   Genes: WP_009587590.1
   Evidence: PMID 2433278
   Rhea 10751

2. alanine aminotransferase;alanine:2-oxoglutarate aminotransferase;alanine transaminase;glutamatemdashpyruvate aminotransferase;L-alanine:2-oxoglutarate aminotransferase (ALANINE-AMINOTRANSFERASE-RXN), EC 2.6.1.2
   2-oxoglutarate + L-alanine <=> L-glutamate + pyruvate  (system)
   Genes: WP_008819220.1
   Rhea 19456; KEGG R00258

3. malate dehydrogenase (oxaloacetate-decarboxylating) (NADP+) (MALIC-NADP-RXN), EC 1.1.1.40
   (S)-malate + NADP+ => CO2 + NADPH + pyruvate  (system)
   Genes: WP_009587956.1
   Rhea 18254; KEGG R00216